. (ModelSEED/MicrobiomeNotebooks): Starch and sucrose metabolism
Organism: Phocaeicola dorei DSM 17855
12 reactions and 19 genes.
The model file names no subsystems; reactions are grouped by the subsystem or pathway that their identifiers have in BiGG, VMH, KEGG or MetaCyc, so a group may be only a fragment of its pathway.

reaction | equation | compartment | EC | gene rule | PMID
rxn02004_c0: Trehalose-6-phosphate phosphohydrolase | H2O + Trehalose 6-phosphate → Phosphate + TRHL | cytosol | 3.1.3.12 | NONBJF_18665 | -
rxn00007_c0: alpha,alpha-Trehalose glucohydrolase | H2O + TRHL ⇌ 2 D-Glucose | cytosol | 3.2.1.28 | NONBJF_01955 or NONBJF_01955 | -
rxn08127_c0: Amylomaltase (maltotetraose) | Maltose + Maltotetraose ⇌ D-Glucose + Maltopentaose | cytosol | 2.4.1.25, 2.4.1.8, 3.2.1.20 | NONBJF_08215 | -
rxn08128_c0: Amylomaltase (maltopentaose) | Maltose + Maltopentaose ⇌ D-Glucose + Maltohexaose | cytosol | 2.4.1.25, 2.4.1.8, 3.2.1.20 | NONBJF_08215 | -
rxn08126_c0: Amylomaltase (maltotriose) | Maltose + Amylotriose ⇌ D-Glucose + Maltotetraose | cytosol | 2.4.1.25, 2.4.1.8, 3.2.1.20 | NONBJF_08215 | -
rxn05746_c0: Maltodextrin glucosidase (maltotriose) | H2O + Amylotriose ⇌ D-Glucose + Maltose | cytosol | 2.4.1.8, 3.2.1.20 | NONBJF_09690 | -
rxn00022_c0: maltose glucohydrolase | H2O + Maltose → 2 D-Glucose | cytosol | 3.2.1.20 | NONBJF_00555 or NONBJF_03120 or NONBJF_03855 or NONBJF_05460 or NONBJF_06485 or NONBJF_08170 or NONBJF_09690 or NONBJF_09690 | -
rxn01967_c0: beta-D-Glucose 1-phosphate 1,6-phosphomutase | beta-D-Glucose 1-phosphate ⇌ beta-D-Glucose 6-phosphate | cytosol | 5.4.2.6 | NONBJF_23070 | -
rxn02760_c0: Sucrose 6-phosphate fructohydrolase | H2O + 6-Phosphosucrose ⇌ D-glucose-6-phosphate + D-Fructose | cytosol | 3.2.1.26 | NONBJF_04460 | -
rxn00702_c0: CTP:alpha-D-glucose-1-phosphate cytidylyltransferase | CTP + Glucose-1-phosphate → PPi + CDP-glucose | cytosol | 2.7.7.33 | NONBJF_18410 or NONBJF_22215 | -
rxn01007_c0: UDP-D-glucuronate carboxy-lyase (UDP-D-xylose-forming) | H+ + UDPglucuronate → CO2 + UDP-xylose | cytosol | 4.1.1.35 | NONBJF_18480 or NONBJF_22515 | -
rxn00222_c0: cellobiose glucohydrolase | H2O + CELB → 2 D-Glucose | cytosol | 3.2.1.21, 3.2.1.74 | NONBJF_06395 or NONBJF_06400 or NONBJF_23545 or NONBJF_06395 | -

Genes: NONBJF_00555, NONBJF_03120, NONBJF_03855, NONBJF_05460, NONBJF_06485, NONBJF_08170, NONBJF_09690, NONBJF_08215, NONBJF_18665, NONBJF_23070, NONBJF_04460, NONBJF_18410, NONBJF_22215, NONBJF_18480, NONBJF_22515, NONBJF_06395, NONBJF_06400, NONBJF_23545, NONBJF_01955